# Vancomycin resistance - Arthrobacter sp. PGP41
KEGG pathway arth01502
Organism: Arthrobacter sp. PGP41 (Prokaryotes > Bacteria > Actinomycetota > Arthrobacter)
Genes are placed on KEGG's reference pathway by orthology. The organism may not use every step.
Class: Human Diseases > Drug resistance: antimicrobial

Genes
- C3B78_12130: D-alanine--D-alanine ligase
- alr (C3B78_13890): alanine racemase [K01775; EC 5.1.1.1]
- C3B78_07455: UDP-N-acetylmuramoyl-tripeptide--D-alanyl-D-alanine ligase [K01929; EC 6.3.2.10]
- C3B78_07460: phospho-N-acetylmuramoyl-pentapeptide-transferase [K01000; EC 2.7.8.13]
- murG (C3B78_07475): undecaprenyldiphospho-muramoylpentapeptide beta-N-acetylglucosaminyltransferase [K02563; EC 2.4.1.227]
- C3B78_13965: peptidase M15 [K07260; EC 3.4.17.14]
